A KEGG organism pathway
Organism: Nocardioides sp. TF02-7 (Prokaryotes > Bacteria > Actinomycetota > Nocardioides)
Genes are placed on KEGG's reference pathway by orthology. The organism may not use every step.
Only part of this genome's gene assignments is listed here.

## Reactions
- Sulfate <=> Adenylyl sulfate. ATP + Sulfate <=> Diphosphate + Adenylyl sulfate (R00529, EC 2.7.7.4). Catalysed by sulfate adenylyltransferase subunit 1: cysN (MF408_13205); sulfate adenylyltransferase subunit 2: cysD (MF408_13210).
- O-Succinyl-L-homoserine + Hydrogen sulfide => Succinate + L-Homocysteine. O-Succinyl-L-homoserine + Hydrogen sulfide <=> L-Homocysteine + Succinate (R01288, EC 2.5.1.48). Catalysed by cystathionine gamma-synthase: MF408_15325.
- Dimethyl sulfone => Methanesulfonic acid. Dimethyl sulfone + 2 Reduced FMN + 2 Oxygen <=> Methanesulfonic acid + Formaldehyde + 2 FMN + 2 H2O (R10203, EC 1.14.14.35). Catalysed by dimethylsulfone monooxygenase: sfnG (MF408_04670).

## Other genes on the map
- cysT (MF408_06655): sulfate/thiosulfate transport system permease protein [K02046]

The pathway described above: Sulfur metabolism - Nocardioides sp. TF02-7
KEGG pathway nof00920
Class: Metabolism > Energy metabolism
